Aminoacyl-tRNA biosynthesis in Thermoanaerobacter italicus (strain DSM 9252 / Ab9)
Subsystem of Path2Models BMID000000140924, a genome-scale metabolic model of Thermoanaerobacter italicus (strain DSM 9252 / Ab9). It holds 26 reactions and 48 genes.
The model assigns no subsystems; reactions are grouped by the KEGG pathway of their KEGG reaction, so a group may be only a fragment of its pathway. Arrows are two-way because the pipeline did not curate directions.

1. 10-Formyltetrahydrofolate:L-methionyl-tRNA N-formyltransferase (MNXR55425_i), EC 2.1.2.9
   (6S)-5,6,7,8-tetrahydrofolate + N-formylmethionyl-tRNA(fMet) <-> 10-formyltetrahydrofolate(2-) + Met-tRNA(Met)  (intracellular)
   Genes: Thit_1312

2. L-Methionine:tRNAMet ligase (AMP-forming) (MNXR48613_i), EC 6.1.1.10
   H(+) + diphosphate(3-) + AMP + Met-tRNA(Met) <-> ATP + L-methionine zwitterion + tRNA(Met)  (intracellular)
   Genes: Thit_0098 or MetaCyc_GHTM_112_MONOMER

3. L-Cysteine:tRNA(Cys) ligase (AMP-forming) (MNXR55176_i), EC 6.1.1.16
   H(+) + ATP + L-cysteine zwitterion + tRNA(Cys) <-> diphosphate(3-) + AMP + L-cysteinyl-tRNA(Cys)  (intracellular)
   Genes: Thit_1996 or MetaCyc_GHTM_2064_MONOMER

4. L-glutamate:tRNA(Glu) ligase (AMP-forming) (MNXR48752_i), EC 6.1.1.17, 6.1.1.24
   ATP + L-glutamate + tRNA(Glu) <-> diphosphate(3-) + AMP + L-glutamyl-tRNA(Glu)  (intracellular)
   Genes: Thit_0868 or Thit_1998 or MetaCyc_GHTM_899_MONOMER or MetaCyc_GHTM_2066_MONOMER

5. Glu-tRNA(Gln):L-glutamine amido-ligase(ADP-forming) (MNXR59559_i), EC 6.3.5.7
   H2O + ATP + L-glutamine zwitterion + L-glutamyl-tRNA(Glu) <-> 2 H(+) + ADP + L-glutamate + Gln-tRNA(Gln) + phosphate  (intracellular)
   Genes: Thit_0591 or Thit_0592 or Thit_0593 or MetaCyc_GHTM_610_MONOMER or MetaCyc_GHTM_612_MONOMER

6. L-Glutamine:tRNA(Gln) ligase (AMP-forming) (MNXR35885_i), EC 6.1.1.18
   H(+) + diphosphate(3-) + AMP + Gln-tRNA(Gln) <-> ATP + L-glutamine zwitterion + tRNA(Gln)  (intracellular)

7. Asp-tRNA(Asn):L-glutamine amido-ligase (ADP-forming) (MNXR36000_i), EC 6.3.5.6
   H2O + ATP + L-glutamine zwitterion + L-aspartyl-tRNA(Asn) <-> 2 H(+) + ADP + L-glutamate + Asn-tRNA(Asn) + phosphate  (intracellular)
   Genes: Thit_0591 or Thit_0592 or Thit_0593 or MetaCyc_GHTM_610_MONOMER or MetaCyc_GHTM_612_MONOMER

8. L-Asparagine:tRNA(Asn) ligase (AMP-forming) (MNXR48605_i), EC 6.1.1.22
   H(+) + diphosphate(3-) + AMP + Asn-tRNA(Asn) <-> L-asparagine zwitterion + ATP + tRNA(Asn)  (intracellular)

9. L-Aspartate:tRNAAsp ligase (AMP-forming) (MNXR48604_i), EC 6.1.1.-, 6.1.1.23
   ATP + L-aspartate(1-) + tRNA(Asn) <-> diphosphate(3-) + AMP + L-aspartyl-tRNA(Asn)  (intracellular)

10. L-Aspartate:tRNA(Asp) ligase (AMP-forming) (MNXR55086_i), EC 6.1.1.12, 6.1.1.23
   ATP + L-aspartate(1-) + tRNA(Asp) <-> diphosphate(3-) + AMP + L-aspartyl-tRNA(Asn)  (intracellular)
   Genes: Thit_1032 or MetaCyc_GHTM_1068_MONOMER

11. L-Isoleucine:tRNA(Ile) ligase (AMP-forming) (MNXR48610_i), EC 6.1.1.5
   H(+) + diphosphate(3-) + AMP + L-isoleucyl-tRNA(Ile) <-> L-isoleucine zwitterion + ATP + tRNA(Ile)  (intracellular)
   Genes: Thit_1439 or MetaCyc_GHTM_1480_MONOMER

12. L-Histidine:tRNA(His) ligase (AMP-forming) (MNXR48609_i), EC 6.1.1.21
   H(+) + diphosphate(3-) + AMP + L-histidyl-tRNA(His) <-> L-histidine zwitterion + ATP + tRNA(His)  (intracellular)
   Genes: Thit_1031 or MetaCyc_GHTM_1067_MONOMER or MetaCyc_GHTM_1877_MONOMER

13. L-Phenylalanine:tRNA(Ala) ligase (AMP-forming) (MNXR48614_i), EC 6.1.1.20
   H(+) + diphosphate(3-) + AMP + L-phenylalanyl-tRNA(Phe) <-> ATP + tRNA(Phe) + L-phenylalanine  (intracellular)
   Genes: Thit_1516 or Thit_1517 or MetaCyc_GHTM_1559_MONOMER or MetaCyc_GHTM_1560_MONOMER

14. L-Arginine:tRNA(Arg) ligase (AMP-forming) (MNXR48603_i), EC 6.1.1.19
   2 H(+) + diphosphate(3-) + AMP + Arg-tRNA(Arg) <-> ATP + L-argininium(1+) + tRNA(Arg)  (intracellular)
   Genes: Thit_2214 or MetaCyc_GHTM_2286_MONOMER

15. glycine:tRNA(Gly) ligase (AMP-forming) (MNXR48608_i), EC 6.1.1.14
   H(+) + diphosphate(3-) + AMP + glycyl-tRNA(Gly) <-> glycine + ATP + tRNA(Gly)  (intracellular)
   Genes: Thit_0926 or MetaCyc_GHTM_959_MONOMER

16. L-Serine:tRNA(Ser) ligase (AMP-forming) (MNXR48615_i), EC 6.1.1.11
   H(+) + diphosphate(3-) + AMP + L-seryl-tRNA(Ser) <-> ATP + L-serine + tRNA(Ser)  (intracellular)
   Genes: Thit_0028 or MetaCyc_GHTM_28_MONOMER

17. L-serine:tRNASec ligase (AMP-forming) (MNXR60695_i), EC 6.1.1.11
   H(+) + ATP + L-serine + tRNA(Sec) <-> diphosphate(3-) + AMP + L-seryl-tRNA(Sec)  (intracellular)
   Genes: Thit_0028 or MetaCyc_GHTM_28_MONOMER

18. L-Valine:tRNAVal ligase (AMP-forming) (MNXR50045_i), EC 6.1.1.9
   H(+) + diphosphate(3-) + AMP + L-valyl-tRNA(Val) <-> L-valine zwitterion + ATP + tRNA(Val)  (intracellular)
   Genes: Thit_0735 or MetaCyc_GHTM_764_MONOMER

19. L-Alanine:tRNA(Ala) ligase (AMP-forming) (MNXR39686_i), EC 6.1.1.7
   H(+) + diphosphate(3-) + AMP + Ala-tRNA(Ala) <-> ATP + L-alanine zwitterion + tRNA(Ala)  (intracellular)
   Genes: Thit_1041 or MetaCyc_GHTM_1078_MONOMER

20. L-Lysine:tRNALys ligase (AMP-forming) (MNXR55679_i), EC 6.1.1.6
   H(+) + ATP + L-lysinium(1+) + MNXM95609 <-> diphosphate(3-) + AMP + L-lysyl-tRNA(Lys)  (intracellular)
   Genes: Thit_2040 or MetaCyc_GHTM_2108_MONOMER

21. L-Leucine:tRNA(Leu) ligase (AMP-forming) (MNXR48611_i), EC 6.1.1.4
   H(+) + diphosphate(3-) + AMP + Leu-tRNA(Leu) <-> L-leucine zwitterion + ATP + tRNA(Leu)  (intracellular)
   Genes: Thit_0284 or MetaCyc_GHTM_298_MONOMER or MetaCyc_GHTM_972_MONOMER

22. L-Threonine:tRNA(Thr) ligase (AMP-forming) (MNXR48616_i), EC 6.1.1.3
   H(+) + diphosphate(3-) + AMP + L-threonyl-tRNA(Thr) <-> L-threonine zwitterion + ATP + tRNA(Thr)  (intracellular)
   Genes: Thit_1524 or MetaCyc_GHTM_1567_MONOMER

23. L-Tryptophan -tRNA(Trp) ligase (AMP-forming) (MNXR48617_i), EC 6.1.1.2
   H(+) + diphosphate(3-) + AMP + L-tryptophyl-tRNA(Trp) <-> ATP + tRNA(Trp) + L-tryptophan zwitterion  (intracellular)
   Genes: Thit_1247 or MetaCyc_GHTM_1284_MONOMER

24. L-Tyrosine:tRNA(Tyr) ligase (AMP-forming) (MNXR39679_i), EC 6.1.1.1
   H(+) + diphosphate(3-) + AMP + L-tyrosyl-tRNA(Tyr) <-> ATP + L-tyrosine zwitterion + tRNA(Tyr)  (intracellular)
   Genes: Thit_2302 or MetaCyc_GHTM_2374_MONOMER

25. L-proline:tRNA(Pro) ligase (AMP-forming) (MNXR39691_i), EC 6.1.1.15
   H(+) + diphosphate(3-) + AMP + L-prolyl-tRNA(Pro) <-> L-proline + ATP + tRNA(Pro)  (intracellular)
   Genes: Thit_2000 or MetaCyc_GHTM_2068_MONOMER

26. L-Glutamate:tRNA(Gln) ligase (AMP-forming) (MNXR59509_i), EC 6.1.1.24
   H(+) + ATP + tRNA(Gln) + L-glutamate <-> diphosphate(3-) + AMP + L-glutamyl-tRNA(Glu)  (intracellular)
   Genes: Thit_1998 or MetaCyc_GHTM_2066_MONOMER

Genes: Thit_1312, Thit_0868, Thit_1998, MetaCyc_GHTM_899_MONOMER, MetaCyc_GHTM_2066_MONOMER, Thit_1439, MetaCyc_GHTM_1480_MONOMER, Thit_1031, MetaCyc_GHTM_1067_MONOMER, MetaCyc_GHTM_1877_MONOMER, Thit_1516, Thit_1517, MetaCyc_GHTM_1559_MONOMER, MetaCyc_GHTM_1560_MONOMER, Thit_2214, MetaCyc_GHTM_2286_MONOMER, Thit_1996, MetaCyc_GHTM_2064_MONOMER, Thit_0926, MetaCyc_GHTM_959_MONOMER, Thit_1032, MetaCyc_GHTM_1068_MONOMER, Thit_0028, MetaCyc_GHTM_28_MONOMER, Thit_0098, MetaCyc_GHTM_112_MONOMER, Thit_0735, MetaCyc_GHTM_764_MONOMER, Thit_1041, MetaCyc_GHTM_1078_MONOMER, Thit_2040, MetaCyc_GHTM_2108_MONOMER, Thit_0284, MetaCyc_GHTM_298_MONOMER, MetaCyc_GHTM_972_MONOMER, Thit_1524, MetaCyc_GHTM_1567_MONOMER, Thit_1247, MetaCyc_GHTM_1284_MONOMER, Thit_2302, MetaCyc_GHTM_2374_MONOMER, Thit_2000, MetaCyc_GHTM_2068_MONOMER, Thit_0591, Thit_0592, Thit_0593, MetaCyc_GHTM_610_MONOMER, MetaCyc_GHTM_612_MONOMER